SRR9206021.asm1 (Gibbons-Lab/2021_microbiome_course_data): Thiamine metabolism
Organism: an organism or community that the file does not name
3 reactions and 2 genes.
The model file names no subsystems; reactions are grouped by the subsystem or pathway that their identifiers have in BiGG, VMH, KEGG or MetaCyc, so a group may be only a fragment of its pathway.

1. 4 amino 5 hydroxymethyl 2 methylpyrimidine synthetase
   5-amino-1-(5-phospho-D-ribosyl)imidazole + 2 H+ => 4-Amino-5-hydroxymethyl-2-methylpyrimidine + Glycolaldehyde + Phosphate  (cytosol)
   Genes: k141_140_22
   MetaNetX MNXR95632

2. Thiazole synthesis from xylulose
   L-Cysteine + 1-deoxy-D-xylulose + Oxidized ferredoxin + L-Tyrosine => 4-Hydroxy-benzyl alcohol + 4-Methyl-5-(2-hydroxyethyl)-thiazole + CO2 + Reduced ferredoxin + H2O + 2 H+ + Ammonium + Pyruvate  (cytosol)
   Genes: k141_140_23
   MetaNetX MNXR104863

3. Thiaminase, EC 3.5.99.2
   H2O + Thiamin => 4-Amino-5-hydroxymethyl-2-methylpyrimidine + 4-Methyl-5-(2-hydroxyethyl)-thiazole + H+  (cytosol)
   MetaNetX MNXR138876

Genes: k141_140_22, k141_140_23